Purine synthesis in Escherichia coli UMNK88
Subsystem of AGORA2 Escherichia coli UMNK88, a genome-scale metabolic model of Escherichia coli UMNK88, version 2.01. It holds 13 reactions and 12 genes.

1. adenylsuccinate lyase, EC 4.3.2.2
   N6-(1,2-Dicarboxyethyl)-AMP <=> AMP + Fumarate  (cytosol)
   Genes: UMNK88_RS07200

2. adenylosuccinate lyase, EC 4.3.2.2
   (S)-2-[5-Amino-1-(5-phospho-D-ribosyl)imidazole-4-carboxamido]succinate <=> 5-Amino-1-(5-Phospho-D-ribosyl)imidazole-4-carboxamide + Fumarate  (cytosol)
   Genes: UMNK88_RS07200

3. Phosphoribosylaminoimidazolecarboxamide Formyltransferase, EC 2.1.2.3
   10-Formyltetrahydrofolate + 5-Amino-1-(5-Phospho-D-ribosyl)imidazole-4-carboxamide <=> 5-Formamido-1-(5-phospho-D-ribosyl)imidazole-4-carboxamide + 5,6,7,8-Tetrahydrofolate  (cytosol)
   Genes: 696406.3.4737_12.peg

4. IMP Cyclohydrolase, EC 2.1.2.3, 3.5.4.10
   H2O + IMP <=> 5-Formamido-1-(5-phospho-D-ribosyl)imidazole-4-carboxamide  (cytosol)
   Genes: 696406.3.4737_12.peg

5. Glutamine Phosphoribosyldiphosphate Amidotransferase, EC 2.4.2.14
   L-glutamine + H2O + 5-Phospho-alpha-D-ribose 1-diphosphate => L-glutamate + Diphosphate + 5-Phospho-beta-D-ribosylamine  (cytosol)
   Genes: 696406.3.2819.peg

6. phosphoribosylglycinamide synthetase, EC 6.3.4.13
   ATP + Glycine + 5-Phospho-beta-D-ribosylamine => ADP + N1-(5-Phospho-D-ribosyl)glycinamide + H+ + phosphate  (cytosol)
   Genes: 696406.3.4736.peg

7. phosphoribosylglycinamide formyltransferase, irreversible, EC 2.1.2.2
   10-Formyltetrahydrofolate + N1-(5-Phospho-D-ribosyl)glycinamide => N2-Formyl-N1-(5-phospho-D-ribosyl)glycinamide + H+ + 5,6,7,8-Tetrahydrofolate  (cytosol)
   Genes: 696406.3.2287_4.peg or 696406.3.3046_3.peg

8. Phosphoribosylformylglycinamidine Synthase, EC 6.3.5.3
   ATP + N2-Formyl-N1-(5-phospho-D-ribosyl)glycinamide + L-glutamine + H2O => ADP + 2-(Formamido)-N1-(5-phospho-D-ribosyl)acetamidine + L-glutamate + H+ + phosphate  (cytosol)
   Genes: 696406.3.3160_5_6.peg or 696406.3.3160_5_6.peg

9. phosphoribosylaminoimidazole synthase, EC 6.3.3.1
   ATP + 2-(Formamido)-N1-(5-phospho-D-ribosyl)acetamidine => ADP + 5-amino-1-(5-phospho-D-ribosyl)imidazole + 2 H+ + phosphate  (cytosol)
   Genes: 696406.3.3045_8.peg

10. Phosphoribosylaminoimidazole carboxylase, EC 4.1.1.21
   5-amino-1-(5-phospho-D-ribosyl)imidazole + ATP + Bicarbonate => 5-amino-1-(5-phospho-D-ribosyl)imidazole-4-carboxylate + ADP + H+ + phosphate  (cytosol)
   Genes: 696406.3.562_9.peg

11. phosphoribosylaminoimidazolesuccinocarboxamide synthase, EC 6.3.2.6
   5-amino-1-(5-phospho-D-ribosyl)imidazole-4-carboxylate + L-aspartate + ATP => (S)-2-[5-Amino-1-(5-phospho-D-ribosyl)imidazole-4-carboxamido]succinate + ADP + H+ + phosphate  (cytosol)
   Genes: 696406.3.3020_10.peg

12. GAR transformylase-T, EC 2.1.2.-
   ATP + Formate + N1-(5-Phospho-D-ribosyl)glycinamide => ADP + N2-Formyl-N1-(5-phospho-D-ribosyl)glycinamide + H+ + phosphate  (cytosol)
   Genes: UMNK88_RS11505

13. Insosine Kinase, EC 2.7.1.73
   ATP + Inosine => ADP + H+ + IMP  (cytosol)
   Genes: UMNK88_RS02615

Genes: UMNK88_RS07200, 696406.3.4737_12.peg, 696406.3.562_9.peg, 696406.3.2287_4.peg, 696406.3.3046_3.peg, UMNK88_RS11505, 696406.3.2819.peg, UMNK88_RS02615, 696406.3.4736.peg, 696406.3.3045_8.peg, 696406.3.3020_10.peg, 696406.3.3160_5_6.peg